SRR9206083.asm1 (Gibbons-Lab/2021_microbiome_course_data): Alternate Carbon, Levulinate Metabolism
Organism: an organism or community that the file does not name
7 reactions and 2 genes.
The model file names no subsystems; reactions are grouped by the subsystem or pathway that their identifiers have in BiGG, VMH, KEGG or MetaCyc, so a group may be only a fragment of its pathway.

1. Levulinate CoA ligase (LEVUACOAL)
   4 Oxopentanoate + ATP + CoA → 4 Oxopentanoyl CoA + AMP + Diphosphate  (cytosol)
   Genes: k141_101_23

2. 4 Oxopentanoyl CoA 4 dehydrogenase (NAD) (4OXPTCOADHx)
   4 Oxopentanoyl CoA + H+ + NADH → 4 Hydroxypentanoyl CoA + NAD+  (cytosol)
   Genes: k141_73_77

3. 4 Hydroxypentanoyl CoA kinase (4HPTNCOAK)
   4 Hydroxypentanoyl CoA + ATP → 4 Phosphooxypentanoyl CoA + ADP + H+  (cytosol)

4. 4 (Phosphooxy pentanoyl CoA mutase (4POPCOAM)
   4 Phosphooxypentanoyl CoA → 3 Pentenoyl CoA + Phosphate  (cytosol)

5. 4 (Phosphooxy pentanoyl CoA mutase (4POPCOAM2)
   3 Pentenoyl CoA ⇌ 2 Pentenoyl CoA  (cytosol)

6. 4 (Phosphooxy pentanoyl CoA mutase (4POPCOAM3)
   2 Pentenoyl CoA + H2O → 3-Hydroxypentoyl-CoA  (cytosol)

7. 4 Oxopentanoyl CoA 4 dehydrogenase (NADP) (4OXPTCOADHy)
   4 Oxopentanoyl CoA + H+ + NADPH → 4 Hydroxypentanoyl CoA + NADP+  (cytosol)
   Genes: k141_73_77

Genes: k141_73_77, k141_101_23